One subsystem of filtered-Reactions.tbl (DriesClose/Validation-PaRMMoSaHN), a genome-scale metabolic model of an organism or community that the file does not name: 3 reactions and 13 genes.

reaction | equation | compartment | EC | gene rule | PMID
ATP phosphohydrolase (protein-secreting) | H2O + ATP → Phosphate + H+ + ADP | cytosol | 7.1.2.2, 3.6.3.14 | (HFBJIN_02365 and HFBJIN_02375) or HFBJIN_05020 or HFBJIN_05650 or HFBJIN_06370 or HFBJIN_10890 or HFBJIN_10895 or HFBJIN_11155 or HFBJIN_11160 or HFBJIN_14145 or HFBJIN_14435 or HFBJIN_14440 or HFBJIN_17140 | -
F(1)-ATPase | Phosphate [cytosol] + ADP [cytosol] + 4 H+ [extracellular space] → H2O [cytosol] + 3 H+ [cytosol] + ATP [cytosol] | several | 7.1.2.2, 3.6.3.14 | HFBJIN_02365 and HFBJIN_02375 | -
ATP synthase (three protons for one ATP) | H2O [cytosol] + 2 H+ [cytosol] + ATP [cytosol] → Phosphate [cytosol] + ADP [cytosol] + 3 H+ [extracellular space] | several | 7.1.2.2, 3.6.3.14 | HFBJIN_02365 and HFBJIN_02375 | -

Subsystem: ATP biosynthesis